GPB:bin_000082 (msysbio/microbetag): Secondary transporters
Organism: an organism or community that the file does not name
5 reactions and 2 genes.
The model file names no subsystems; reactions are grouped by the subsystem or pathway that their identifiers have in BiGG, VMH, KEGG or MetaCyc, so a group may be only a fragment of its pathway.

1. Chorismate transport inout via proton symport
   Chorismate [extracellular space] + H+ [extracellular space] -> Chorismate [cytosol] + H+ [cytosol]

2. GALt2_3
   Beta D-Galactose [extracellular space] + H+ [extracellular space] -> Beta D-Galactose [cytosol] + H+ [cytosol]

3. HMR 3951
   Sodium [extracellular space] + Sulfite [extracellular space] -> Sodium [cytosol] + Sulfite [cytosol]

4. MALt3r
   H+ [extracellular space] + L-Malate [cytosol] -> H+ [cytosol] + L-Malate [extracellular space]
   Genes: GPB_bin_000082_GPB_bin_000082_contig_000001_1514

5. Major Facilitator(MFS) TCDB:2.A.1.14.6
   Sodium [extracellular space] + Phosphate [extracellular space] -> Sodium [cytosol] + Phosphate [cytosol]
   Genes: GPB_bin_000082_GPB_bin_000082_contig_000001_2087